Transport in Limosilactobacillus reuteri
Subsystem of Lactobacillus reuteri strain KLR1002 (Tjmoutinho/Lactobacillus), a genome-scale metabolic model of Limosilactobacillus reuteri. It holds 91 reactions and 70 genes.
The model file names no subsystems; reactions are grouped by the subsystem or pathway that their identifiers have in BiGG, VMH, KEGG or MetaCyc, so a group may be only a fragment of its pathway.

reaction | equation | compartment | EC | gene rule | PMID
hydrogenase (ubiquinone-8: 2 protons) | 2 H+ [cytosol] + H2 [cytosol] + Ubiquinone-8 [cytosol] -> 2 H+ [extracellular] + Ubiquinol-8 [cytosol] | several | 1.18.99.1 | 1598_._294_._peg_._776 | -
L-methionine R-oxide transport via ABC system | H2O [cytosol] + ATP [cytosol] + L-methionine R-oxide [extracellular] -> ADP [cytosol] + Phosphate [cytosol] + H+ [cytosol] + L-methionine R-oxide [cytosol] | several | - | (1598_._294_._peg_._2795 or 1598_._294_._peg_._700 or 1598_._294_._peg_._844) and 1598_._294_._peg_._698 | -
Lead (Pb+2) ABC transporter | H2O [cytosol] + ATP [cytosol] + Pb [cytosol] -> ADP [cytosol] + Phosphate [cytosol] + H+ [cytosol] + Pb [extracellular] | several | - | 1598_._294_._peg_._1872 or 1598_._294_._peg_._2654 or 1598_._294_._peg_._2727 or 1598_._294_._peg_._325 | -
glycine transport in/out via proton symport | Glycine [extracellular] + H+ [extracellular] <-> Glycine [cytosol] + H+ [cytosol] | several | 2.A.3.1.- | 1598_._294_._peg_._172 or 1598_._294_._peg_._1858 | -
salicin transport via PEP:Pyr PTS | Phosphoenolpyruvate [cytosol] + Salicin [extracellular] <-> Pyruvate [cytosol] + Salicin-6P [cytosol] | several | - | 1598_._294_._peg_._1303 or 1598_._294_._peg_._135 | -
D-glucosamine transport via PEP:Pyr PTS | Phosphoenolpyruvate [cytosol] + GLUM [extracellular] <-> Pyruvate [cytosol] + D-Glucosamine phosphate [cytosol] | several | - | 1598_._294_._peg_._1303 or 1598_._294_._peg_._135 | -
D-fructose transport via PEP:Pyr PTS | Phosphoenolpyruvate [cytosol] + D-Fructose [extracellular] <-> Pyruvate [cytosol] + D-fructose-1-phosphate [cytosol] | several | - | 1598_._294_._peg_._1303 or 1598_._294_._peg_._135 | -
mannitol transport via PEP:Pyr PTS | Phosphoenolpyruvate [cytosol] + D-Mannitol [extracellular] <-> Pyruvate [cytosol] + D-mannitol-1-phosphate [cytosol] | several | - | 1598_._294_._peg_._1303 or 1598_._294_._peg_._135 | -
maltose transport via PEP:Pyr PTS | Phosphoenolpyruvate [cytosol] + Maltose [extracellular] <-> Pyruvate [cytosol] + maltose-6-phosphate [cytosol] | several | - | 1598_._294_._peg_._1303 or 1598_._294_._peg_._135 | -
sucrose transport via PEP:Pyr PTS | Phosphoenolpyruvate [cytosol] + Sucrose [extracellular] <-> Pyruvate [cytosol] + 6-Phosphosucrose [cytosol] | several | - | 1598_._294_._peg_._1303 or 1598_._294_._peg_._135 | -
Galactitol transport via PEP:Pyr PTS | Phosphoenolpyruvate [cytosol] + Dulcose [extracellular] <-> Pyruvate [cytosol] + Galactitol 1-phosphate [cytosol] | several | - | (1598_._294_._peg_._1124 or 1598_._294_._peg_._1349) and (1598_._294_._peg_._1303 or 1598_._294_._peg_._135) | -
N-Acetyl-D-glucosamine transport via PEP:Pyr PTS | Phosphoenolpyruvate [cytosol] + N-Acetyl-D-glucosamine [extracellular] <-> Pyruvate [cytosol] + N-Acetyl-D-glucosamine 6-phosphate [cytosol] | several | - | 1598_._294_._peg_._1303 or 1598_._294_._peg_._135 | -
arbutin transport via PEP:Pyr PTS | Phosphoenolpyruvate [cytosol] + Ursin [extracellular] <-> Pyruvate [cytosol] + Arbutin-6P [cytosol] | several | - | 1598_._294_._peg_._1303 or 1598_._294_._peg_._135 | -
D-sorbitol transport via PEP:Pyr PTS | Phosphoenolpyruvate [cytosol] + Sorbitol [extracellular] <-> Pyruvate [cytosol] + Sorbitol 6-phosphate [cytosol] | several | - | 1598_._294_._peg_._1303 or 1598_._294_._peg_._135 | -
D-mannose transport via PEP:Pyr PTS | Phosphoenolpyruvate [cytosol] + D-Mannose [extracellular] <-> Pyruvate [cytosol] + D-mannose-6-phosphate [cytosol] | several | - | 1598_._294_._peg_._1303 or 1598_._294_._peg_._135 | -
D-glucose transport via PEP:Pyr PTS | D-Glucose [extracellular] + Phosphoenolpyruvate [cytosol] <-> Pyruvate [cytosol] + D-glucose-6-phosphate [cytosol] | several | - | 1598_._294_._peg_._1303 or 1598_._294_._peg_._135 | -
trehalose transport via PEP:Pyr PTS | Phosphoenolpyruvate [cytosol] + TRHL [extracellular] <-> Pyruvate [cytosol] + Trehalose 6-phosphate [cytosol] | several | - | 1598_._294_._peg_._1303 or 1598_._294_._peg_._135 | -
cellobiose transport via PEP:Pyr PTS | Phosphoenolpyruvate [cytosol] + CELB [extracellular] <-> Pyruvate [cytosol] + cellobiose 6-phoshate [cytosol] | several | - | 1598_._294_._peg_._1401 | -
Cadmium-translocating P-type ATPase | H2O [cytosol] + ATP [cytosol] + Cd2+ [cytosol] -> ADP [cytosol] + Phosphate [cytosol] + H+ [cytosol] + Cd2+ [extracellular] | several | 3.6.3.3, 3.6.3.46, 3.A.3.-.- | 1598_._294_._peg_._1872 or 1598_._294_._peg_._2654 or 1598_._294_._peg_._2727 or 1598_._294_._peg_._325 | -
H2Ot5 | H2O [cytosol] -> H2O [extracellular] | several | - | - | -
Na+/glutamate symport | L-Glutamate [extracellular] + Na+ [extracellular] <-> L-Glutamate [cytosol] + Na+ [cytosol] | several | - | 1598_._294_._peg_._1759 | -
4-aminobutyrate/glutamate antiport | L-Glutamate [extracellular] + GABA [cytosol] <-> L-Glutamate [cytosol] + GABA [extracellular] | several | - | 1598_._294_._peg_._1601 | -
glycerol-3-phosphate transport in via proton symport | H+ [extracellular] + Glycerol-3-phosphate [extracellular] <-> H+ [cytosol] + Glycerol-3-phosphate [cytosol] | several | - | 1598_._294_._peg_._1114 or 1598_._294_._peg_._794 | -
L-arabinose transport via proton symport | H+ [extracellular] + L-Arabinose [extracellular] <-> H+ [cytosol] + L-Arabinose [cytosol] | several | - | 1598_._294_._peg_._1120 | -
D-gluconate transport via proton symport, reversible | H+ [extracellular] + GLCN [extracellular] <-> H+ [cytosol] + GLCN [cytosol] | several | - | 1598_._294_._peg_._2554 | -
Ammonia transport via diffusion | NH3 [extracellular] <-> NH3 [cytosol] | several | - | 1598_._294_._peg_._2579 | -
arginine/ornithine antiporter | L-Arginine [extracellular] + Ornithine [cytosol] <-> L-Arginine [cytosol] + Ornithine [extracellular] | several | - | 1598_._294_._peg_._13 or 1598_._294_._peg_._2197 or 1598_._294_._peg_._2198 or 1598_._294_._peg_._2311 or 1598_._294_._peg_._298 or 1598_._294_._peg_._646 or 1598_._294_._peg_._647 | -
iron (II) transport via ABC system | H2O [cytosol] + ATP [cytosol] + Fe2+ [extracellular] -> ADP [cytosol] + Phosphate [cytosol] + H+ [cytosol] + Fe2+ [cytosol] | several | - | 1598_._294_._peg_._2168 | -
phosphate-transporting ATPase | H2O [cytosol] + ATP [cytosol] + Phosphate [extracellular] <-> ADP [cytosol] + 2 Phosphate [cytosol] + H+ [cytosol] | several | 3.6.3.27, 3.A.1.7.-, 7.3.2.1 | 1598_._294_._peg_._2801 and 1598_._294_._peg_._2802 and 1598_._294_._peg_._2803 and 1598_._294_._peg_._2804 | -
nonpolar-amino-acid-transporting ATPase | H2O [cytosol] + ATP [cytosol] + L-Methionine [extracellular] -> ADP [cytosol] + Phosphate [cytosol] + L-Methionine [cytosol] + H+ [cytosol] | several | 3.6.3.22 | (1598_._294_._peg_._2795 or 1598_._294_._peg_._700 or 1598_._294_._peg_._844) and 1598_._294_._peg_._698 | -
cytochrome oxidase bo3 (ubiquinol-8: 2.5 protons) | 0.5 O2 [cytosol] + 2.5 H+ [cytosol] + Ubiquinol-8 [cytosol] -> H2O [cytosol] + 2.5 H+ [extracellular] + Ubiquinone-8 [cytosol] | several | - | 1598_._294_._peg_._775 and 1598_._294_._peg_._776 | -
zinc transport via ABC system | H2O [cytosol] + ATP [cytosol] + Zn2+ [extracellular] -> ADP [cytosol] + Phosphate [cytosol] + Zn2+ [cytosol] + H+ [cytosol] | several | 3.A.1.15.-, 7.2.2.s | 1598_._294_._peg_._154 | -
NADH dehydrogenase (demethylmenaquinone-8 & 2.8 protons) | NADH [cytosol] + 3.8 H+ [cytosol] + 2-Demethylmenaquinone 8 [cytosol] <-> NAD [cytosol] + 2.8 H+ [extracellular] + 2-Demethylmenaquinol 8 [cytosol] | several | 1.6.5.3 | 1598_._294_._peg_._2848 or 1598_._294_._peg_._2850 | -
D-serine transport via proton symport | H+ [extracellular] + D-Serine [extracellular] <-> H+ [cytosol] + D-Serine [cytosol] | several | 2.A.3.1.- | 1598_._294_._peg_._172 or 1598_._294_._peg_._1858 | -
SERt2 | L-Serine [extracellular] + H+ [extracellular] <-> L-Serine [cytosol] + H+ [cytosol] | several | 2.A.42.-.- | 1598_._294_._peg_._172 or 1598_._294_._peg_._1858 | -
D-xylose transport in via proton symport | H+ [extracellular] + Xylose [extracellular] <-> H+ [cytosol] + Xylose [cytosol] | several | - | 1598_._294_._peg_._1120 or 1598_._294_._peg_._2684 or 1598_._294_._peg_._2682 | -
D-methionine transport via ABC system | H2O [cytosol] + ATP [cytosol] + D-Methionine [extracellular] -> ADP [cytosol] + Phosphate [cytosol] + H+ [cytosol] + D-Methionine [cytosol] | several | 7.4.2.j | (1598_._294_._peg_._2795 or 1598_._294_._peg_._700 or 1598_._294_._peg_._844) and 1598_._294_._peg_._698 | -
Xanthine ion-coupled transport | H+ [extracellular] + XAN [extracellular] <-> H+ [cytosol] + XAN [cytosol] | several | 2.A.40.-.- | 1598_._294_._peg_._644 | -
NADH dehydrogenase (ubiquinone-8 & 3.5 protons) | NADH [cytosol] + 4.5 H+ [cytosol] + Ubiquinone-8 [cytosol] <-> NAD [cytosol] + 3.5 H+ [extracellular] + Ubiquinol-8 [cytosol] | several | 1.6.5.3 | 1598_._294_._peg_._2848 or 1598_._294_._peg_._2850 | -
riboflavin transport in via proton symport | H+ [extracellular] + Riboflavin [extracellular] <-> H+ [cytosol] + Riboflavin [cytosol] | several | - | 1598_._294_._peg_._461 | -
D-alanine transport via proton symport | H+ [extracellular] + D-Alanine [extracellular] <-> H+ [cytosol] + D-Alanine [cytosol] | several | 2.A.3.1.- | (1598_._294_._peg_._172 or 1598_._294_._peg_._1858) or (1598_._294_._peg_._172 or 1598_._294_._peg_._1858) | -
D-galactose transport in via proton symport | H+ [extracellular] + Galactose [extracellular] <-> H+ [cytosol] + Galactose [cytosol] | several | - | 1598_._294_._peg_._1120 or 1598_._294_._peg_._2256 | -
Na+/malate symporter | L-Malate [extracellular] + Na+ [extracellular] <-> L-Malate [cytosol] + Na+ [cytosol] | several | - | 1598_._294_._peg_._1228 or 1598_._294_._peg_._2548 | -
Maltose permease MAL31 | H+ [extracellular] + L-Malate [extracellular] <-> H+ [cytosol] + L-Malate [cytosol] | several | 2.A.56.-.- | 1598_._294_._peg_._1228 or 1598_._294_._peg_._2548 | -
L-lysine reversible transport via proton symport | L-Lysine [extracellular] + H+ [extracellular] <-> L-Lysine [cytosol] + H+ [cytosol] | several | - | 1598_._294_._peg_._1181 | -
ATP phosphohydrolase (ferric-ion-transporting) | H2O [cytosol] + ATP [cytosol] + fe3 [extracellular] -> ADP [cytosol] + Phosphate [cytosol] + H+ [cytosol] + fe3 [cytosol] | several | 3.6.3.30, 7.2.2.e | - | -
Proton sodium antiport | H+ [cytosol] + Na+ [extracellular] <-> H+ [extracellular] + Na+ [cytosol] | several | - | 1598_._294_._peg_._710 or (1598_._294_._peg_._1342 or 1598_._294_._peg_._1430) or ((1598_._294_._peg_._1342 or 1598_._294_._peg_._1430) and 1598_._294_._peg_._1830) | -
manganese transport in via proton symport | Mn2+ [extracellular] + H+ [extracellular] -> Mn2+ [cytosol] + H+ [cytosol] | several | 2.A.55.-.- | 1598_._294_._peg_._1241 or 1598_._294_._peg_._1897 or 1598_._294_._peg_._2565 | -
cobalt transport in/out via permease (no H+) | Co2+ [cytosol] <-> Co2+ [extracellular] | several | - | 1598_._294_._peg_._641 | -
Nitrate reductase (Ubiquinol-8) | 2 H+ [cytosol] + Nitrate [cytosol] + Ubiquinol-8 [cytosol] -> H2O [cytosol] + 2 H+ [extracellular] + Nitrite [cytosol] + Ubiquinone-8 [cytosol] | several | 1.7.99.4 | (1598_._294_._peg_._1505 or 1598_._294_._peg_._1528) and 1598_._294_._peg_._1529 and 1598_._294_._peg_._1530 and 1598_._294_._peg_._1531 | -
Nitrate reductase (Menaquinol-8) | 2 H+ [cytosol] + Nitrate [cytosol] + Menaquinol 8 [cytosol] <-> H2O [cytosol] + 2 H+ [extracellular] + Nitrite [cytosol] + Menaquinone 8 [cytosol] | several | - | (1598_._294_._peg_._1505 or 1598_._294_._peg_._1528) and 1598_._294_._peg_._1529 and 1598_._294_._peg_._1530 and 1598_._294_._peg_._1531 | -
NADH dehydrogenase (menaquinone-8 & 2 protons) | NADH [cytosol] + 3 H+ [cytosol] + Menaquinone 8 [cytosol] -> NAD [cytosol] + 2 H+ [extracellular] + Menaquinol 8 [cytosol] | several | 1.6.5.3 | 1598_._294_._peg_._2848 or 1598_._294_._peg_._2850 | -
cytochrome oxidase bd (menaquinol-8: 2 protons) | 0.5 O2 [cytosol] + 2 H+ [cytosol] + Menaquinol 8 [cytosol] -> H2O [cytosol] + 2 H+ [extracellular] + Menaquinone 8 [cytosol] | several | - | 1598_._294_._peg_._776 or 1598_._294_._peg_._775 | -
L-methionine S-oxide transport via ABC system | H2O [cytosol] + ATP [cytosol] + L-Methionine S-oxide [extracellular] -> ADP [cytosol] + Phosphate [cytosol] + H+ [cytosol] + L-Methionine S-oxide [cytosol] | several | - | (1598_._294_._peg_._2795 or 1598_._294_._peg_._700 or 1598_._294_._peg_._844) and 1598_._294_._peg_._698 | -
chlorideion transport out via diffusion | Cl- [cytosol] <-> Cl- [extracellular] | several | - | 1598_._294_._peg_._2494 | -
Transport of a-ketoglutarate, extracellular | 2-Oxoglutarate [extracellular] + H+ [extracellular] <-> 2-Oxoglutarate [cytosol] + H+ [cytosol] | several | 2.A.1.6.- | 1598_._294_._peg_._1228 or 1598_._294_._peg_._2548 | -
Mercury (Hg+2) ABC transporter | H2O [cytosol] + ATP [cytosol] + Hg2+ [cytosol] -> ADP [cytosol] + Phosphate [cytosol] + H+ [cytosol] + Hg2+ [extracellular] | several | - | 1598_._294_._peg_._1872 or 1598_._294_._peg_._2654 or 1598_._294_._peg_._2727 or 1598_._294_._peg_._325 | -
Hypoxanthine ion-coupled transport | H+ [extracellular] + HYXN [extracellular] <-> H+ [cytosol] + HYXN [cytosol] | several | - | 1598_._294_._peg_._2072 | -
Biotin ABC transporter | H2O [cytosol] + ATP [cytosol] + BIOT [extracellular] -> ADP [cytosol] + Phosphate [cytosol] + H+ [cytosol] + BIOT [cytosol] | several | - | 1598_._294_._peg_._1048 | -
O2 transport via diffusion | O2 [extracellular] <-> O2 [cytosol] | several | - | - | -
Uracil permease | H+ [extracellular] + Uracil [extracellular] <-> H+ [cytosol] + Uracil [cytosol] | several | 2.A.40.-.- | 1598_._294_._peg_._1306 | -
ATP phosphohydrolase (polar-amino-acid-importing) | H2O [cytosol] + ATP [cytosol] + L-Glutamine [extracellular] -> ADP [cytosol] + Phosphate [cytosol] + L-Glutamine [cytosol] + H+ [cytosol] | several | 3.6.3.21, 7.4.2.1 | 1598_._294_._peg_._1192 | -
Potassium uptake | K+ [extracellular] <-> K+ [cytosol] | several | 1.A.1.-.- | 1598_._294_._peg_._948 | -
thiamine transport via ABC system | H2O [cytosol] + ATP [cytosol] + Thiamin [extracellular] -> ADP [cytosol] + Phosphate [cytosol] + H+ [cytosol] + Thiamin [cytosol] | several | 7.6.2.p | (1598_._294_._peg_._1339 or 1598_._294_._peg_._681) and (1598_._294_._peg_._1340 or 1598_._294_._peg_._680) | -
CO2 transporter via diffusion | CO2 [extracellular] <-> CO2 [cytosol] | several | - | - | -
Dephospho-CoA transporter | 2 H+ [extracellular] + Dephospho-CoA [extracellular] -> 2 H+ [cytosol] + Dephospho-CoA [cytosol] | several | - | - | -
TYRt6 | H+ [extracellular] + L-Tyrosine [extracellular] -> H+ [cytosol] + L-Tyrosine [cytosol] | several | 2.A.3.1.- | - | -
CoA transporter | CoA [extracellular] -> CoA [cytosol] | several | - | - | -
nonpolar-amino-acid-transporting ATPase | H2O [cytosol] + ATP [cytosol] + L-Leucine [extracellular] -> ADP [cytosol] + Phosphate [cytosol] + H+ [cytosol] + L-Leucine [cytosol] | several | 3.6.3.22 | - | -
Heme transport via ABC system | H2O [cytosol] + ATP [cytosol] + Heme [extracellular] -> ADP [cytosol] + Phosphate [cytosol] + Heme [cytosol] + H+ [cytosol] | several | - | - | -
nonpolar-amino-acid-transporting ATPase | H2O [cytosol] + ATP [cytosol] + L-Isoleucine [extracellular] -> ADP [cytosol] + Phosphate [cytosol] + H+ [cytosol] + L-Isoleucine [cytosol] | several | 3.6.3.22 | - | -
sulfate transport in via proton symport | Sulfate [extracellular] + H+ [extracellular] -> Sulfate [cytosol] + H+ [cytosol] | several | 2.A.53.-.- | - | -
Menaquinone transport | Menaquinone 7 [extracellular] -> Menaquinone 7 [cytosol] | several | - | - | -
folate transport via proton simport | H+ [extracellular] + Folate [extracellular] -> H+ [cytosol] + Folate [cytosol] | several | - | - | -
S-methylmethionine permease | H+ [cytosol] + S-Methyl-L-methionine [cytosol] -> H+ [extracellular] + S-Methyl-L-methionine [extracellular] | several | - | - | -
4-Hydroxybenzoate transport via proton symport | H+ [extracellular] + 4-Hydroxybenzoate [extracellular] -> H+ [cytosol] + 4-Hydroxybenzoate [cytosol] | several | - | - | -
oligopeptide-transporting ATPase | H2O [cytosol] + ATP [cytosol] + Ala-Leu [extracellular] -> ADP [cytosol] + Phosphate [cytosol] + H+ [cytosol] + Ala-Leu [cytosol] | several | 3.6.3.23, 3.A.1.5.- | - | -
spermidine transport via ABC system | H2O [cytosol] + ATP [cytosol] + Spermidine [extracellular] -> ADP [cytosol] + Phosphate [cytosol] + H+ [cytosol] + Spermidine [cytosol] | several | 3.6.3.31 | - | -
calcium transport in/out via proton antiporter | Ca2+ [extracellular] + H+ [cytosol] -> Ca2+ [cytosol] + H+ [extracellular] | several | 2.A.19.-.- | - | -
nonpolar-amino-acid-transporting ATPase | H2O [cytosol] + ATP [cytosol] + L-Valine [extracellular] -> ADP [cytosol] + Phosphate [cytosol] + H+ [cytosol] + L-Valine [cytosol] | several | 3.6.3.22 | - | -
oxidized glutathione irreversible uniport | Oxidized glutathione [extracellular] -> Oxidized glutathione [cytosol] | several | - | - | -
L-tryptophan transport in via proton symport | L-Tryptophan [extracellular] + H+ [extracellular] -> L-Tryptophan [cytosol] + H+ [cytosol] | several | 2.A.3.1.- | - | -
Guanosine ion-coupled transport | H+ [extracellular] + Guanosine [extracellular] -> H+ [cytosol] + Guanosine [cytosol] | several | - | - | -
ATP phosphohydrolase (polar-amino-acid-importing) | H2O [cytosol] + ATP [cytosol] + L-Histidine [extracellular] -> ADP [cytosol] + Phosphate [cytosol] + H+ [cytosol] + L-Histidine [cytosol] | several | 3.6.3.21 | - | -
NADP transporter | NADP [extracellular] -> NADP [cytosol] | several | - | - | -
PHEt6 | L-Phenylalanine [extracellular] + H+ [extracellular] -> L-Phenylalanine [cytosol] + H+ [cytosol] | several | 2.A.3.1.- | - | -
Octadecanoate transport via proton symport | H+ [extracellular] + ocdca [extracellular] -> H+ [cytosol] + ocdca [cytosol] | several | - | - | -
Copper transport via ABC system | H2O [cytosol] + ATP [cytosol] + Cu2+ [extracellular] -> ADP [cytosol] + Phosphate [cytosol] + Cu2+ [cytosol] + H+ [cytosol] | several | - | 1598_._294_._peg_._1872 or 1598_._294_._peg_._2654 or 1598_._294_._peg_._2727 or 1598_._294_._peg_._325 | -
Copper-transporting ATPase | H2O [cytosol] + ATP [cytosol] + Cu2+ [cytosol] -> ADP [cytosol] + Phosphate [cytosol] + Cu2+ [extracellular] + H+ [cytosol] | several | 3.6.3.-, 3.6.3.4, 3.A.3.-.- | 1598_._294_._peg_._1872 or 1598_._294_._peg_._2654 or 1598_._294_._peg_._2727 or 1598_._294_._peg_._325 | -
Mg2+-importing ATPase | H2O [cytosol] + ATP [cytosol] + Mg [extracellular] -> ADP [cytosol] + Phosphate [cytosol] + H+ [cytosol] + Mg [cytosol] | several | 3.6.3.2, 7.2.2.m | - | -
magnesium transport in/out via permease (no H+) | Mg [cytosol] <-> Mg [extracellular] | several | 1.A.35.-.- | 1598_._294_._peg_._641 | -

Genes: 1598_._294_._peg_._776, 1598_._294_._peg_._2795, 1598_._294_._peg_._700, 1598_._294_._peg_._844, 1598_._294_._peg_._698, 1598_._294_._peg_._1872, 1598_._294_._peg_._2654, 1598_._294_._peg_._2727, 1598_._294_._peg_._325, 1598_._294_._peg_._172, 1598_._294_._peg_._1858, 1598_._294_._peg_._1303, 1598_._294_._peg_._135, 1598_._294_._peg_._1759, 1598_._294_._peg_._1114, 1598_._294_._peg_._794, 1598_._294_._peg_._1120, 1598_._294_._peg_._2554, 1598_._294_._peg_._2579, 1598_._294_._peg_._13, 1598_._294_._peg_._2197, 1598_._294_._peg_._2198, 1598_._294_._peg_._2311, 1598_._294_._peg_._298, 1598_._294_._peg_._646, 1598_._294_._peg_._647, 1598_._294_._peg_._2168, 1598_._294_._peg_._2801, 1598_._294_._peg_._2802, 1598_._294_._peg_._2803, 1598_._294_._peg_._2804, 1598_._294_._peg_._775, 1598_._294_._peg_._154, 1598_._294_._peg_._2848, 1598_._294_._peg_._2850, 1598_._294_._peg_._1124, 1598_._294_._peg_._1349, 1598_._294_._peg_._1601, 1598_._294_._peg_._2684, 1598_._294_._peg_._2682, 1598_._294_._peg_._644, 1598_._294_._peg_._461, 1598_._294_._peg_._2256, 1598_._294_._peg_._1228, 1598_._294_._peg_._2548, 1598_._294_._peg_._1181, 1598_._294_._peg_._710, 1598_._294_._peg_._1342, 1598_._294_._peg_._1430, 1598_._294_._peg_._1830, 1598_._294_._peg_._1505, 1598_._294_._peg_._1528, 1598_._294_._peg_._1529, 1598_._294_._peg_._1530, 1598_._294_._peg_._1531, 1598_._294_._peg_._1241, 1598_._294_._peg_._1897, 1598_._294_._peg_._2565, 1598_._294_._peg_._641, 1598_._294_._peg_._2494, 1598_._294_._peg_._2072, 1598_._294_._peg_._1048, 1598_._294_._peg_._1306, 1598_._294_._peg_._1192, 1598_._294_._peg_._948, 1598_._294_._peg_._1339, 1598_._294_._peg_._681, 1598_._294_._peg_._1340, 1598_._294_._peg_._680, 1598_._294_._peg_._1401